AGORA2 Staphylococcus aureus M0900: Biotin metabolism
Organism: Staphylococcus aureus M0900
4 reactions and 5 genes.

1. 8-amino-7-oxononanoate synthase (AOXSr), EC 2.3.1.47
   L-alanine + H+ + Pimeloyl-CoA <-> 8-Amino-7-oxononanoate + CO2 + CoA  (cytosol)
   MetaNetX MNXR733

2. adenosylmethionine-8-amino-7-oxononanoate transaminase (AMAOTr), EC 2.6.1.62
   8-Amino-7-oxononanoate + S-Adenosyl-L-methionine <-> S-Adenosyl-4-methylthio-2-oxobutanoate + 7,8-Diaminononanoate  (cytosol)
   Genes: 1213733.3.2367.peg
   MetaNetX MNXR700

3. biotin-carboxyl-carrier-protein:carbon-dioxide ligase (ADP-forming) (BTNCLi)
   Holocarboxylase (biotin covalent bound to Lys residue of apoC) + ATP + Bicarbonate -> ADP + Carboxybiotin-carboxyl-carrier protein + H+ + phosphate  (cytosol)
   Genes: B469_RS11025 and B469_RS11625 and B469_RS11620 and unknown gene

4. Biotin synthase (BTS4), EC 2.8.1.6
   S-Adenosyl-L-methionine + Dethiobiotin + Sulfur -> Biotin + 5-Deoxyadenosine + H+ + L-methionine  (cytosol)
   Genes: 1213733.3.2366.peg
   MetaNetX MNXR81823